Galactose metabolism in [Bacteroides] sp. CAG:1060 (metagenomic species pangenome msp_1107)
Subsystem of Gut microbiome atlas model msp_1107, a genome-scale metabolic model of [Bacteroides] sp. CAG:1060 (metagenomic species pangenome msp_1107). It holds 16 reactions.
The model file names no subsystems; reactions are grouped by the subsystem or pathway that their identifiers have in BiGG, VMH, KEGG or MetaCyc, so a group may be only a fragment of its pathway.

1. UDPglucose 4-epimerase (rxn00214), EC 5.1.3.2
   UDP-glucose <-> UDP-galactose  (cytosol)

2. UDP-D-galactopyranose furanomutase (rxn00358), EC 5.4.99.9
   UDP-galactose <-> UDP-D-galacto-1,4-furanose  (cytosol)

3. Galactosylglycerol galactohydrolase (rxn00819), EC 3.2.1.22
   H2O + Galactosylglycerol -> Glycerol + Galactose  (cytosol)

4. ATP:D-galactose 1-phosphotransferase (rxn00808), EC 2.7.1.6
   ATP + Galactose -> ADP + D-Galactose 1-phosphate  (cytosol)

5. 1-alpha-D-Galactosyl-myo-inositol galactohydrolase (rxn00890), EC 3.2.1.22
   H2O + Galactinol -> Galactose + L-Inositol  (cytosol)

6. Epimelibiose galactohydrolase (rxn00977), EC 3.2.1.22
   H2O + Epimelibiose -> Galactose + D-Mannose  (cytosol)

7. Melibiitol galactohydrolase (rxn02093), EC 3.2.1.22
   H2O + Melibiitol -> Galactose + Sorbitol  (cytosol)

8. ATP:D-tagatose-6-phosphate 1-phosphotransferase (rxn02314), EC 2.7.1.11, 2.7.1.144, 2.7.1.145, 2.7.1.56
   ATP + D-Tagatose 6-phosphate -> ADP + D-Tagatose 1,6-biphosphate  (cytosol)

9. ITP:D-Tagatose 6-phosphate 1-phosphotransferase (rxn02317), EC 2.7.1.11
   ITP + D-Tagatose 6-phosphate <-> IDP + D-Tagatose 1,6-biphosphate  (cytosol)

10. CTP:D-Tagatose 6-phosphate 1-phosphotransferase (rxn02315), EC 2.7.1.11
   CTP + D-Tagatose 6-phosphate -> CDP + D-Tagatose 1,6-biphosphate  (cytosol)

11. UTP:D-Tagatose 6-phosphate 1-phosphotransferase (rxn02316), EC 2.7.1.11
   UTP + D-Tagatose 6-phosphate -> UDP + D-Tagatose 1,6-biphosphate  (cytosol)

12. a-galactosidase (stachyose) (rxn02596), EC 3.2.1.22
   H2O + Stachyose -> Galactose + Melitose  (cytosol)

13. Raffinose galactohydrolase (rxn00818), EC 3.2.1.22
   H2O + Melitose -> Sucrose + Galactose  (cytosol)

14. alpha-D-Glucoside glucohydrolase (rxn00575), EC 3.2.1.20, 3.2.1.26, 3.2.1.48
   H2O + Sucrose -> D-Glucose + D-Fructose  (cytosol)

15. rxn03838, EC 3.2.1.22
   H2O + Manninotriose -> Galactose + Melibiose  (cytosol)

16. alpha-D-Glucoside glucohydrolase (rxn00817), EC 3.2.1.20, 3.2.1.22
   H2O + Melibiose -> D-Glucose + Galactose  (cytosol)